One subsystem of AGORA2 Escherichia coli STEC 7v, a genome-scale metabolic model of Escherichia coli STEC 7v, version 2.01: 26 reactions and 27 genes.

reaction | equation | compartment | EC | gene rule | PMID
3-hydroxycinnamate hydroxylase | 3-hydroxycinnamic acid + proton + Nicotinamide adenine dinucleotide - reduced + O2 -> 2,3-dihydroxicinnamic acid + Water + Nicotinamide adenine dinucleotide | cytosol | 1.14.13.- | ECSTEC7V_RS02195 | -
3-(3-hydroxy-phenyl)propionate hydroxylase | 3-(3-hydroxy-phenyl)propionate + proton + Nicotinamide adenine dinucleotide - reduced + O2 -> 3-(2,3-Dihydroxyphenyl)propanoate + Water + Nicotinamide adenine dinucleotide | cytosol | 1.14.13.- | ECSTEC7V_RS02195 | -
Cinnamate dioxygenase | trans-Cinnamate + proton + Nicotinamide adenine dinucleotide - reduced + O2 -> cis-3-(3-carboxyethenyl)-3,5-cyclohexadiene-1,2-diol + Nicotinamide adenine dinucleotide | cytosol | 1.14.12.19, 1.14.12.- | ECSTEC7V_RS15545 or ECSTEC7V_RS15550 | -
2,3-dihydroxycinnamate dehydrogenase | cis-3-(3-carboxyethenyl)-3,5-cyclohexadiene-1,2-diol + Nicotinamide adenine dinucleotide -> 2,3-dihydroxicinnamic acid + proton + Nicotinamide adenine dinucleotide - reduced | cytosol | 1.3.1.87 | ECSTEC7V_RS15560 | -
3-deoxy-D-arabino-heptulosonate 7-phosphate synthetase | D-Erythrose 4-phosphate + Water + Phosphoenolpyruvate -> 2-Dehydro-3-deoxy-D-arabino-heptonate 7-phosphate + hydrogenphosphate | cytosol | 4.1.2.15 | unknown genes and (ECSTEC7V_RS10465 or ECSTEC7V_RS15905 or ECSTEC7V_RS04575) | -
3-dehydroquinate synthase | 2-Dehydro-3-deoxy-D-arabino-heptonate 7-phosphate -> 3-Dehydroquinate + hydrogenphosphate | cytosol | 4.2.3.4 | ECSTEC7V_RS20100 | -
3-dehydroquinate dehydratase, irreversible | 3-Dehydroquinate -> 3-Dehydroshikimate + Water | cytosol | 4.2.1.10 | ECSTEC7V_RS10400 | -
shikimate dehydrogenase | 3-Dehydroshikimate + proton + Nicotinamide adenine dinucleotide phosphate - reduced <-> Nicotinamide adenine dinucleotide phosphate + Shikimate | cytosol | 1.1.1.25 | ECSTEC7V_RS19645 or ECSTEC7V_RS10395 | -
shikimate kinase | ATP + Shikimate -> ADP + proton + Shikimate 5-phosphate | cytosol | 2.7.1.71 | 754082.3.3902_1.peg | -
3-phosphoshikimate 1-carboxyvinyltransferase | Phosphoenolpyruvate + Shikimate 5-phosphate <-> 5-O-(1-Carboxyvinyl)-3-phosphoshikimate + hydrogenphosphate | cytosol | 2.5.1.19 | 754082.3.1115.peg | -
chorismate synthase | 5-O-(1-Carboxyvinyl)-3-phosphoshikimate -> chorismate + hydrogenphosphate | cytosol | 4.2.3.5 | 754082.3.2716_9.peg | -
chorismate mutase | chorismate -> Prephenate | cytosol | 5.4.99.5 | 754082.3.3086_10_13.peg or 754082.3.3087_10_23.peg | -
L-arogenate:2-oxoglutarate aminotransferase | L-Arogenate + Oxaloacetate <-> L-aspartate + Prephenate | cytosol | 2.6.1.57 | 754082.3.1135_21.peg or 754082.3.1498_21.peg or 754082.3.2356_20.peg or 754082.3.4641_16.peg or 754082.3.4908_21.peg | -
prephenate dehydratase | proton + Prephenate -> Carbon dioxide + Water + keto-phenylpyruvate | cytosol | 4.2.1.51 | 754082.3.3086_10_13.peg | -
Phenylalanine Transaminase | 2-Oxoglutarate + L-phenylalanine <-> L-glutamate + keto-phenylpyruvate | cytosol | 2.6.1.1, 2.6.1.42, 2.6.1.5, 2.6.1.57, 2.6.1.58, 2.6.1.9 | 754082.3.1135_21.peg or 754082.3.1498_21.peg or 754082.3.2356_20.peg or 754082.3.4641_16.peg or 754082.3.4908_21.peg | -
Phenylpyruvate:Oxygen Oxidoreductase (Hydroxylating, Decarboxylating) | O2 + keto-phenylpyruvate -> 2-Hydroxyphenylacetate + Carbon dioxide | cytosol | 1.13.11.27 | ECSTEC7V_RS24750 | -
2-hydroxy-6-ketonona-2,4-dienedioic acid hydrolase | Water + 2-Hydroxy-6-oxonona-2,4-diene-1,9-dioate -> proton + 2-Oxopent-4-enoate + Succinate | cytosol | 3.7.1.- | ECSTEC7V_RS02205 | -
2-oxopent-4-enoate hydratase | Water + 2-Oxopent-4-enoate -> 4-Hydroxy-2-oxopentanoate | cytosol | 4.2.1.80 | ECSTEC7V_RS02210 | -
4-hydroxy-2-oxopentanoate aldolase | 4-Hydroxy-2-oxopentanoate -> Acetaldehyde + Pyruvate | cytosol | 4.1.3.39 | ECSTEC7V_RS02220 | -
2-hydroxy-6-ketononotrienedioate hydrolase | Water + 2-hydroxy-6-ketononatrienedioate -> Fumarate + proton + 2-Oxopent-4-enoate | cytosol | 3.7.1.14 | ECSTEC7V_RS02205 | -
Melilotate 3-monooxygenase | proton + Melilotate + Nicotinamide adenine dinucleotide - reduced + O2 -> 3-(2,3-Dihydroxyphenyl)propanoate + Water + Nicotinamide adenine dinucleotide | cytosol | 1.14.13.4 | ECSTEC7V_RS02195 | -
Phenylacetate Coenzyme A Ligase | ATP + Coenzyme A + phenylacetate -> AMP + phenylacetyl-CoA(4-) + Diphosphate | cytosol | 6.2.1.30 | - | -
predicted multicomponent oxygenase/reductase subunit for phenylacetic acid degradation | Water + O2 + phenylacetyl-CoA(4-) -> cis-dihydrodiol derivative of phenylacetyl-CoA | cytosol | 1.14.13.149 | - | -
Beta-ketoadipyl-CoA thiolase | Coenzyme A + cis-dihydrodiol derivative of phenylacetyl-CoA + Water -> Acetyl-CoA + 3-hydroxyadipyl-CoA | cytosol | 2.3.1.16 | - | -
Phenylpropanoate Dioxygenase | proton + Nicotinamide adenine dinucleotide - reduced + O2 + Phenylpropanoate -> cis-3-(3-carboxyethyl)-3,5-cyclohexadiene-1,2-diol + Nicotinamide adenine dinucleotide | cytosol | 1.14.12.19 | ECSTEC7V_RS15545 or ECSTEC7V_RS15550 or (ECSTEC7V_RS15565 and ECSTEC7V_RS15555) | -
2,3-dihydroxyphenylpropionate dehydrogenase | cis-3-(3-carboxyethyl)-3,5-cyclohexadiene-1,2-diol + Nicotinamide adenine dinucleotide -> 3-(2,3-Dihydroxyphenyl)propanoate + proton + Nicotinamide adenine dinucleotide - reduced | cytosol | 1.3.1.87 | ECSTEC7V_RS15560 | -

Subsystem: Phenylalanine metabolism